# Valine, leucine and isoleucine biosynthesis - Pseudomonas aeruginosa YL84
KEGG pathway paeg00290
Organism: Pseudomonas aeruginosa YL84 (Prokaryotes > Bacteria > other Gammaproteobacteria > Pseudomonas)
Genes are placed on KEGG's reference pathway by orthology. The organism may not use every step.
Class: Metabolism > Amino acid metabolism

## Valine/isoleucine biosynthesis, pyruvate => valine / 2-oxobutanoate => isoleucine (module M00019, complete in this genome)
(1) Pyruvate => (S)-2-Acetolactate. (S)-2-Acetolactate + CO2 <=> 2 Pyruvate (R00226, EC 2.2.1.6). Catalysed by acetolactate synthase I/II/III large subunit: AI22_08455, AI22_14640, AI22_18265, AI22_29695; acetolactate synthase I/III small subunit: AI22_08460.
(2) (S)-2-Acetolactate <=> 3-Hydroxy-3-methyl-2-oxobutanoic acid (R05071, EC 1.1.1.86). Catalysed by ketol-acid reductoisomerase: AI22_08465.
(3) 3-Hydroxy-3-methyl-2-oxobutanoic acid <=> (R)-2,3-Dihydroxy-3-methylbutanoate. (R)-2,3-Dihydroxy-3-methylbutanoate + NADP+ <=> 3-Hydroxy-3-methyl-2-oxobutanoic acid + NADPH + H+ (R04440, EC 1.1.1.86). Catalysed by ketol-acid reductoisomerase: AI22_08465.
Alternative to steps 2-3: (S)-2-Acetolactate => (R)-2,3-Dihydroxy-3-methylbutanoate. (R)-2,3-Dihydroxy-3-methylbutanoate + NADP+ <=> (S)-2-Acetolactate + NADPH + H+ (R04439, EC 1.1.1.86). Catalysed by ketol-acid reductoisomerase: AI22_08465.
(4) (R)-2,3-Dihydroxy-3-methylbutanoate => 3-Methyl-2-oxobutanoic acid. (R)-2,3-Dihydroxy-3-methylbutanoate <=> 3-Methyl-2-oxobutanoic acid + H2O (R04441, EC 4.2.1.9). Catalysed by dihydroxy-acid dehydratase: AI22_02115.
(5) 3-Methyl-2-oxobutanoic acid => L-Valine. L-Valine + 2-Oxoglutarate <=> 3-Methyl-2-oxobutanoic acid + L-Glutamate (R01214, EC 2.6.1.42). Catalysed by branched-chain amino acid aminotransferase: AI22_06810.
(6) New starting compound: 2-Oxobutanoate => (S)-2-Aceto-2-hydroxybutanoate. Pyruvate + 2-Oxobutanoate <=> (S)-2-Aceto-2-hydroxybutanoate + CO2 (R08648, EC 2.2.1.6). Catalysed by acetolactate synthase I/II/III large subunit: AI22_08455, AI22_14640, AI22_18265, AI22_29695; acetolactate synthase I/III small subunit: AI22_08460.
(7) (S)-2-Aceto-2-hydroxybutanoate <=> (R)-3-Hydroxy-3-methyl-2-oxopentanoate (R05069, EC 1.1.1.86). Catalysed by ketol-acid reductoisomerase: AI22_08465.
(8) (R)-3-Hydroxy-3-methyl-2-oxopentanoate <=> (R)-2,3-Dihydroxy-3-methylpentanoate. (R)-2,3-Dihydroxy-3-methylpentanoate + NADP+ <=> (R)-3-Hydroxy-3-methyl-2-oxopentanoate + NADPH + H+ (R05068, EC 1.1.1.86). Catalysed by ketol-acid reductoisomerase: AI22_08465.
(9) (R)-2,3-Dihydroxy-3-methylpentanoate => (S)-3-Methyl-2-oxopentanoic acid. (R)-2,3-Dihydroxy-3-methylpentanoate <=> (S)-3-Methyl-2-oxopentanoic acid + H2O (R05070, EC 4.2.1.9). Catalysed by dihydroxy-acid dehydratase: AI22_02115.
(10) (S)-3-Methyl-2-oxopentanoic acid => L-Isoleucine. L-Isoleucine + 2-Oxoglutarate <=> (S)-3-Methyl-2-oxopentanoic acid + L-Glutamate (R02199, EC 2.6.1.42). Catalysed by branched-chain amino acid aminotransferase: AI22_06810.

## Leucine biosynthesis, 2-oxoisovalerate => 2-oxoisocaproate (module M00432, complete in this genome)
(1) 3-Methyl-2-oxobutanoic acid + Acetyl-CoA => alpha-Isopropylmalate. alpha-Isopropylmalate + CoA <=> Acetyl-CoA + 3-Methyl-2-oxobutanoic acid + H2O (R01213, EC 2.3.3.13). Catalysed by 2-isopropylmalate synthase: AI22_27500.
(2) alpha-Isopropylmalate <=> (2R,3S)-3-Isopropylmalate. alpha-Isopropylmalate <=> 2-Isopropylmaleate + H2O (R03968, EC 4.2.1.33). Catalysed by 3-isopropylmalate/(R)-2-methylmalate dehydratase large subunit: AI22_24105; 3-isopropylmalate/(R)-2-methylmalate dehydratase small subunit: AI22_24100. Then: (2R,3S)-3-Isopropylmalate <=> 2-Isopropylmaleate + H2O (R04001, EC 4.2.1.33). Catalysed by 3-isopropylmalate/(R)-2-methylmalate dehydratase large subunit: AI22_24105; 3-isopropylmalate/(R)-2-methylmalate dehydratase small subunit: AI22_24100.
(3) (2R,3S)-3-Isopropylmalate => 4-Methyl-2-oxopentanoate. (2R,3S)-3-Isopropylmalate + NAD+ <=> (2S)-2-Isopropyl-3-oxosuccinate + NADH + H+ (R04426, EC 1.1.1.85). Catalysed by 3-isopropylmalate dehydrogenase: AI22_24090. Then: 4-Methyl-2-oxopentanoate + CO2 <=> (2S)-2-Isopropyl-3-oxosuccinate (R01652). Non-enzymatic.

## Isoleucine biosynthesis, pyruvate => 2-oxobutanoate (module M00535, partly present)
(1) Pyruvate => (R)-2-Methylmalate. Reaction R07399. No gene is listed for this step.
(2) (R)-2-Methylmalate => 2-Methylmaleate. (R)-2-Methylmalate <=> 2-Methylmaleate + H2O (R03896, EC 4.2.1.35). Catalysed by 3-isopropylmalate/(R)-2-methylmalate dehydratase large subunit: AI22_24105; 3-isopropylmalate/(R)-2-methylmalate dehydratase small subunit: AI22_24100.
(3) 2-Methylmaleate => D-erythro-3-Methylmalate. 2-Methylmaleate + H2O <=> D-erythro-3-Methylmalate (R03898, EC 4.2.1.35). Catalysed by 3-isopropylmalate/(R)-2-methylmalate dehydratase large subunit: AI22_24105; 3-isopropylmalate/(R)-2-methylmalate dehydratase small subunit: AI22_24100.
(4) D-erythro-3-Methylmalate => 2-Oxobutanoate. 2-Oxobutanoate + CO2 + NADH + H+ <=> D-erythro-3-Methylmalate + NAD+ (R00994, EC 1.1.1.85). Catalysed by 3-isopropylmalate dehydrogenase: AI22_24090.

## Further reactions
L-Threonine => 2-Oxobutanoate. L-Threonine <=> 2-Oxobutanoate + Ammonia (R00996, EC 4.3.1.19). Catalysed by threonine dehydratase: AI22_02230, AI22_11750, AI22_15325.
3-Methyl-2-oxobutanoic acid <=> L-Valine. L-Valine + Pyruvate <=> 3-Methyl-2-oxobutanoic acid + L-Alanine (R01215, EC 2.6.1.66). Catalysed by alanine-synthesizing transaminase: AI22_22595.
3-Methyl-2-oxobutanoic acid => L-Valine. L-Valine + H2O + NAD+ <=> 3-Methyl-2-oxobutanoic acid + Ammonia + NADH + H+ (R01434, EC 1.4.1.9). Catalysed by leucine dehydrogenase: AI22_25670.
(S)-3-Methyl-2-oxopentanoic acid => L-Isoleucine. L-Isoleucine + NAD+ + H2O <=> (S)-3-Methyl-2-oxopentanoic acid + Ammonia + NADH + H+ (R02196, EC 1.4.1.9). Catalysed by leucine dehydrogenase: AI22_25670.
L-Leucine <=> 4-Methyl-2-oxopentanoate. L-Leucine + H2O + NAD+ <=> 4-Methyl-2-oxopentanoate + Ammonia + NADH + H+ (R01088, EC 1.4.1.9). Catalysed by leucine dehydrogenase: AI22_25670.
L-Leucine <=> 4-Methyl-2-oxopentanoate. L-Leucine + 2-Oxoglutarate <=> 4-Methyl-2-oxopentanoate + L-Glutamate (R01090, EC 2.6.1.42). Catalysed by branched-chain amino acid aminotransferase: AI22_06810.

## Compounds on the reference map, across all species
Pyruvate; Acetyl-CoA; 2-Oxobutanoate; L-Leucine; 3-Methyl-2-oxobutanoic acid; L-Valine; L-Threonine; 4-Methyl-2-oxopentanoate; L-Isoleucine; (S)-3-Methyl-2-oxopentanoic acid; 2-Methylmaleate; alpha-Isopropylmalate; (R)-2-Methylmalate; 2-Isopropylmaleate; 3-Hydroxy-3-methyl-2-oxobutanoic acid; (2S)-2-Isopropyl-3-oxosuccinate; (R)-2,3-Dihydroxy-3-methylbutanoate; (2R,3S)-3-Isopropylmalate; (S)-2-Aceto-2-hydroxybutanoate; (R)-2,3-Dihydroxy-3-methylpentanoate; (S)-2-Acetolactate; D-erythro-3-Methylmalate; (R)-3-Hydroxy-3-methyl-2-oxopentanoate

## Modules complete in this genome
Valine/isoleucine biosynthesis, pyruvate => valine / 2-oxobutanoate => isoleucine (M00019)
Isoleucine biosynthesis, threonine => 2-oxobutanoate => isoleucine (M00570)
Leucine biosynthesis, 2-oxoisovalerate => 2-oxoisocaproate (M00432)

## Related pathways
Glycine, serine and threonine metabolism; Valine, leucine and isoleucine degradation; Pyruvate metabolism
